gapfilled_cpd00003_c0 (C-CoMP-STC/GEM-mit1002): Fatty acid elongation
Organism: an organism or community that the file does not name
15 reactions and 11 genes.
The model file names no subsystems; reactions are grouped by the subsystem or pathway that their identifiers have in BiGG, VMH, KEGG or MetaCyc, so a group may be only a fragment of its pathway.

reaction | equation | compartment | EC | gene rule | PMID
rxn03248_c0: Hexanoyl-CoA:acetyl-CoA C-acyltransferase | Acetyl-CoA + Hexanoyl-CoA <=> CoA + 3-Oxooctanoyl-CoA | cytosol | 2.3.1.16 | 1682 or 554 or 1247 or 1607 | -
rxn03245_c0: (S)-Hydroxydecanoyl-CoA hydro-lyase | (S)-Hydroxydecanoyl-CoA <=> H2O + (2E)-Decenoyl-CoA | cytosol | 4.2.1.17, 4.2.1.74 | 1273 or 555 or 2174 or 1681 or 1248 or 2481 | -
rxn02911_c0: (S)-3-Hydroxydodecanoyl-CoA hydro-lyase | (S)-3-Hydroxydodecanoyl-CoA <=> H2O + (2E)-Dodecenoyl-CoA | cytosol | 4.2.1.17, 4.2.1.74 | 1273 or 555 or 2174 or 1681 or 1248 or 2481 | -
rxn03240_c0: (S)-3-Hydroxyhexadecanoyl-CoA hydro-lyase | (S)-3-Hydroxyhexadecanoyl-CoA <=> H2O + (2E)-Hexadecenoyl-CoA | cytosol | 4.2.1.17, 4.2.1.74 | 1273 or 555 or 2174 or 1681 or 1248 or 2481 | -
rxn02680_c0: Octanoyl-CoA:acetyl-CoA C-acyltransferase | Acetyl-CoA + Octanoyl-CoA <=> CoA + 3-Oxodecanoyl-CoA | cytosol | 2.3.1.16 | 1682 or 554 or 1247 or 1682 or 554 or 1247 or 1607 | -
rxn02804_c0: myristoyl-CoA:acetylCoA C-myristoyltransferase | Acetyl-CoA + Myristoyl-CoA <=> CoA + 3-Oxopalmitoyl-CoA | cytosol | 2.3.1.155, 2.3.1.16 | 1682 or 554 or 1247 or 1607 | -
rxn03239_c0: (S)-3-Hydroxyhexadecanoyl-CoA:NAD+ oxidoreductase | NAD + (S)-3-Hydroxyhexadecanoyl-CoA <=> NADH + H+ + 3-Oxopalmitoyl-CoA | cytosol | 1.1.1.211, 1.1.1.35 | - | -
rxn03247_c0: (S)-Hydroxyoctanoyl-CoA hydro-lyase | (S)-Hydroxyoctanoyl-CoA <=> H2O + (2E)-Octenoyl-CoA | cytosol | 4.2.1.17, 4.2.1.74 | 1273 or 555 or 2174 or 1681 or 1248 or 2481 | -
rxn03243_c0: Decanoyl-CoA:acetyl-CoA C-acyltransferase | Acetyl-CoA + Decanoyl-CoA <=> CoA + 3-Oxododecanoyl-CoA | cytosol | 2.3.1.16 | 1682 or 554 or 1247 or 1682 or 554 or 1247 or 1607 | -
rxn03249_c0: (S)-Hydroxyhexanoyl-CoA:NAD+ oxidoreductase | NAD + (S)-Hydroxyhexanoyl-CoA <=> NADH + H+ + 3-Oxohexanoyl-CoA | cytosol | 1.1.1.211, 1.1.1.35 | 1681 or 1248 or 555 | -
rxn00874_c0: butanoyl-CoA:acetyl-CoA C-butanoyltransferase | Acetyl-CoA + Butyryl-CoA <=> CoA + 3-Oxohexanoyl-CoA | cytosol | 2.3.1.16, 2.3.1.9 | 1682 or 554 or 1247 or 1682 or 1607 | -
rxn00943_c0: Palmitoyl-CoA hydrolase | H2O + Palmitoyl-CoA => CoA + H+ + Palmitate | cytosol | 3.1.2.2, 3.1.2.22 | 1938 | -
rxn03241_c0: (S)-3-Hydroxytetradecanoyl-CoA hydro-lyase | (S)-3-Hydroxytetradecanoyl-CoA <=> H2O + (2E)-Tetradecenoyl-CoA | cytosol | 4.2.1.17, 4.2.1.74 | 1273 or 555 or 2174 or 1681 or 1248 or 2481 | -
rxn03250_c0: (S)-Hydroxyhexanoyl-CoA hydro-lyase | (S)-Hydroxyhexanoyl-CoA <=> H2O + (2E)-Hexenoyl-CoA | cytosol | 4.2.1.-, 4.2.1.17, 4.2.1.74 | 1273 or 555 or 2174 or 1681 or 1248 or 2481 | -
rxn06510_c0: Lauroyl-CoA:acetyl-CoA C-acyltransferase | Acetyl-CoA + Lauroyl-CoA <=> CoA + 3-Oxotetradecanoyl-CoA | cytosol | 2.3.1.16 | 1607 or 1682 or 554 or 1247 or 1682 or 554 or 1247 | -

Genes: 1682, 554, 1247, 1607, 1273, 555, 2174, 1681, 1248, 2481, 1938